One subsystem of Path2Models BMID000000141801, a genome-scale metabolic model of Bordetella avium (strain 197N): 2 reactions and 6 genes.
The model assigns no subsystems; reactions are grouped by the KEGG pathway of their KEGG reaction, so a group may be only a fragment of its pathway. Arrows are two-way because the pipeline did not curate directions.

- 2-oxoglutarate + L-tyrosine zwitterion <-> 3-(4-hydroxyphenyl)pyruvate + L-glutamate in the intracellular. L-tyrosine:2-oxoglutarate aminotransferase (EC 2.6.1.1, 2.6.1.5, 2.6.1.57, 2.6.1.9), encoded by BAV1350 or BAV2339 or BAV3315 or BAV1504.
- prephenate + NAD(+) <-> NADH(2-) + CO(2) + 3-(4-hydroxyphenyl)pyruvate in the intracellular. Prephenate:NAD+ oxidoreductase(decarboxylating) (EC 1.3.1.12, 1.3.1.43, 1.3.1.52), encoded by BAV1351 or MetaCyc_GCKI_1375_MONOMER.

Genes: BAV1350, BAV2339, BAV3315, BAV1504, BAV1351, MetaCyc_GCKI_1375_MONOMER

Subsystem: Novobiocin biosynthesis